Path2Models BMID000000140680: Pyruvate metabolism
Organism: Porphyromonas gingivalis (strain TDC60)
32 reactions and 36 genes.
The model assigns no subsystems; reactions are grouped by the KEGG pathway of their KEGG reaction, so a group may be only a fragment of its pathway. Arrows are two-way because the pipeline did not curate directions.

1. acetyl-CoA:phosphate acetyltransferase (MNXR4502_i), EC 2.3.1.8
   CoA + acetyl phosphate(2-) <-> acetyl-CoA(4-) + phosphate  (intracellular)
   Genes: PGTDC60_1126 or MetaCyc_GJTB_1152_MONOMER

2. acetaldehyde:NAD+ oxidoreductase (CoA-acetylating) (MNXR353_i), EC 1.2.1.10
   H(+) + NADH(2-) + acetyl-CoA(4-) <-> CoA + acetaldehyde + NAD(+)  (intracellular)
   Genes: PGTDC60_1813 or MetaCyc_GJTB_1861_MONOMER

3. enzyme N6-(dihydrolipoyl)lysine:NAD+ oxidoreductase (MNXR60456_i), EC 1.8.1.4
   H(+) + NADH(2-) + Enzyme N6-(lipoyl)lysine <-> dihydrolipoylprotein + NAD(+)  (intracellular)
   Genes: PGTDC60_1921 or PGTDC60_0078 or PGTDC60_0079 or PGTDC60_0081 or PGTDC60_0082 or PGTDC60_1549 or PGTDC60_1550

4. acetyl-CoA:enzyme N6-(dihydrolipoyl)lysine S-acetyltransferase (MNXR15075_i), EC 2.3.1.12
   dihydrolipoylprotein + acetyl-CoA(4-) <-> CoA + [Dihydrolipoyllysine-residue acetyltransferase] S-acetyldihydrolipoyllysine  (intracellular)
   Genes: PGTDC60_1921

5. R03270 (MNXR59470_i), EC 1.2.4.1
   H(+) + [Dihydrolipoyllysine-residue acetyltransferase] S-acetyldihydrolipoyllysine + Thiamine diphosphate <-> 2-Hydroxyethyl-ThPP + Enzyme N6-(lipoyl)lysine  (intracellular)
   Genes: PGTDC60_1921

6. pyruvate:thiamin diphosphate acetaldehydetransferase (decarboxylating) (MNXR59103_i), EC 1.2.4.1, 2.2.1.6, 4.1.1.1
   H(+) + H(+) + pyruvate + Thiamine diphosphate <-> CO(2) + 2-Hydroxyethyl-ThPP  (intracellular)
   Genes: PGTDC60_1921

7. ATP:oxaloacetate carboxy-lyase (transphosphorylating;phosphoenolpyruvate-forming) (MNXR4383_i), EC 4.1.1.49
   CO(2) + ADP + phosphoenolpyruvate <-> ATP + oxaloacetate  (intracellular)
   Genes: PGTDC60_0624 or MetaCyc_GJTB_636_MONOMER

8. (S)-malate:NAD+ oxidoreductase (MNXR3464_i), EC 1.1.1.299, 1.1.1.37, 1.1.1.38
   H(+) + NADH(2-) + oxaloacetate <-> NAD(+) + (S)-malate  (intracellular)
   Genes: PGTDC60_0221

9. (S)-malate hydro-lyase (fumarate-forming) (MNXR2338_i), EC 4.2.1.2
   H2O + fumarate(2-) <-> (S)-malate  (intracellular)
   Genes: PGTDC60_2043 or MetaCyc_GJTB_571_MONOMER

10. (S)-Malate:NADP+ oxidoreductase(oxaloacetate-decarboxylating) (MNXR3471_i), EC 1.1.1.38, 1.1.1.39, 1.1.1.40, 4.1.1.3
   CO(2) + pyruvate + NADPH <-> NADP(+) + (S)-malate  (intracellular)
   Genes: PGTDC60_1391 or MetaCyc_GJTB_224_MONOMER or MetaCyc_GJTB_1430_MONOMER

11. (S)-malate:NAD+ oxidoreductase (decarboxylating) (MNXR3470_i), EC 1.1.1.38, 1.1.1.39, 1.1.1.40, 4.1.1.3
   NAD(+) + (S)-malate <-> NADH(2-) + CO(2) + pyruvate  (intracellular)
   Genes: PGTDC60_1391 or MetaCyc_GJTB_224_MONOMER or MetaCyc_GJTB_1430_MONOMER

12. oxaloacetate carboxy-lyase (pyruvate-forming) (MNXR3932_i), EC 1.1.1.38, 1.1.1.40, 4.1.1.-, 4.1.1.3
   H(+) + oxaloacetate <-> CO(2) + pyruvate  (intracellular)
   Genes: PGTDC60_0691 or PGTDC60_0527 or MetaCyc_GJTB_537_MONOMER

13. pyruvate:ferredoxin 2-oxidoreductase (CoA-acetylating) (MNXR56605_i), EC 1.2.7.-, 1.2.7.1
   H(+) + CO(2) + reduced ferredoxin + acetyl-CoA(4-) <-> CoA + oxidized ferredoxin + pyruvate  (intracellular)
   Genes: PGTDC60_1921 or PGTDC60_1673 or MetaCyc_GJTB_1720_MONOMER

14. Pyruvate:carbon-dioxide ligase (ADP-forming) (MNXR4112_i), EC 6.4.1.1
   pyruvate + ATP + bicarbonate <-> H(+) + oxaloacetate + ADP + phosphate  (intracellular)
   Genes: PGTDC60_0527 or PGTDC60_0691

15. phosphate:oxaloacetate carboxy-lyase (adding phosphate;phosphoenolpyruvate-forming) (MNXR4381_i), EC 4.1.1.31
   H(+) + oxaloacetate + phosphate <-> CO(2) + H2O + phosphoenolpyruvate  (intracellular)
   Genes: PGTDC60_0624

16. GTP:oxaloacetate carboxy-lyase (adding GTP;phosphoenolpyruvate-forming) (MNXR55831_i), EC 4.1.1.32
   H(+) + oxaloacetate + GTP <-> CO(2) + GDP(2-) + phosphoenolpyruvate  (intracellular)
   Genes: PGTDC60_0624 or MetaCyc_GJTB_636_MONOMER

17. ITP:oxaloacetate carboxy-lyase (adding ITP; phosphoenolpyruvate-forming) (MNXR57656_i), EC 4.1.1.32, 4.1.1.49
   H(+) + CO(2) + phosphoenolpyruvate + IDP <-> ITP(3-) + oxaloacetate  (intracellular)
   Genes: PGTDC60_0624

18. (S)-malate:NADP+ oxidoreductase (MNXR3468_i), EC 1.1.1.299, 1.1.1.82
   H(+) + oxaloacetate + NADPH <-> NADP(+) + (S)-malate  (intracellular)
   Genes: PGTDC60_0221 or MetaCyc_GJTB_224_MONOMER

19. diphosphate:oxaloacetate carboxy-lyase (transphosphorylating;phosphoenolpyruvate-forming) (MNXR6073_i), EC 4.1.1.38
   CO(2) + phosphoenolpyruvate + phosphate <-> diphosphate(3-) + oxaloacetate  (intracellular)
   Genes: MetaCyc_GJTB_636_MONOMER

20. ATP:pyruvate,phosphate phosphotransferase (MNXR4389_i), EC 2.7.9.1
   pyruvate + ATP + phosphate <-> H(+) + diphosphate(3-) + AMP + phosphoenolpyruvate  (intracellular)
   Genes: PGTDC60_0938 or MetaCyc_GJTB_961_MONOMER

21. ATP:pyruvate,water phosphotransferase (MNXR4414_i), EC 2.7.9.2
   H2O + pyruvate + ATP <-> 2 H(+) + AMP + phosphoenolpyruvate + phosphate  (intracellular)
   Genes: MetaCyc_GJTB_961_MONOMER

22. ATP:pyruvate 2-O-phosphotransferase (MNXR4545_i), EC 2.7.1.40
   pyruvate + ATP <-> H(+) + ADP + phosphoenolpyruvate  (intracellular)

23. diphosphate:acetate phosphotransferase (MNXR8294_i), EC 2.7.2.12
   acetyl phosphate(2-) + phosphate <-> diphosphate(3-) + acetate  (intracellular)
   Genes: PGTDC60_1127

24. ATP:acetate phosphotransferase (MNXR390_i), EC 2.7.2.1, 2.7.2.15
   acetyl phosphate(2-) + ADP <-> acetate + ATP  (intracellular)
   Genes: PGTDC60_1127 or MetaCyc_GJTB_1153_MONOMER

25. Acetate:CoA ligase (ADP-forming) (MNXR9724_i), EC 6.2.1.13
   CoA + acetate + ATP <-> acetyl-CoA(4-) + ADP + phosphate  (intracellular)
   Genes: MetaCyc_GJTB_2199_MONOMER

26. Acetyl-CoA:formate C-acetyltransferase (MNXR4175_i), EC 1.97.1.4, 2.3.1.54
   CoA + pyruvate <-> acetyl-CoA(4-) + formate  (intracellular)
   Genes: PGTDC60_1921

27. Acetyl-CoA hydrolase (MNXR429_i), EC 3.1.2.1
   H2O + acetyl-CoA(4-) <-> H(+) + CoA + acetate  (intracellular)
   Genes: MetaCyc_GJTB_958_MONOMER

28. (R)-Lactate:NAD+ oxidoreductase (MNXR3212_i), EC 1.1.1.28
   H(+) + NADH(2-) + pyruvate <-> (R)-lactate + NAD(+)  (intracellular)
   Genes: MetaCyc_GJTB_1192_MONOMER

29. (R)-S-Lactoylglutathione hydrolase (MNXR2772_i), EC 3.1.2.6
   H(+) + (R)-lactate + glutathione <-> (R)-S-lactoylglutathionate(1-) + H2O  (intracellular)

30. (R)-S-Lactoylglutathione methylglyoxal-lyase (isomerizing) (MNXR3231_i), EC 4.4.1.5
   methylglyoxal + glutathione <-> (R)-S-lactoylglutathionate(1-)  (intracellular)
   Genes: PGTDC60_1864 or MetaCyc_GJTB_1912_MONOMER

31. (S)-Lactate:NAD+ oxidoreductase (MNXR3215_i), EC 1.1.1.27
   H(+) + NADH(2-) + pyruvate <-> (S)-lactate + NAD(+)  (intracellular)
   Genes: MetaCyc_GJTB_224_MONOMER

32. Succinate:ubiquinone oxidoreductase (MNXR35686_i), EC 1.3.5.1
   succinate(2-) + Ubiquinone <-> Ubiquinol + fumarate(2-)  (intracellular)
   Genes: PGTDC60_0683 or PGTDC60_0684 or PGTDC60_0685